A KEGG organism pathway
Organism: Chlamydia psittaci 08DC60 (Prokaryotes > Bacteria > Chlamydiota > Chlamydia)
Derived from the reference map by orthology, which does not show that the pathway is active here.

[Reaction sequence 1]
1) IMP => Xanthosine 5'-phosphate. IMP + NAD+ + H2O <=> Xanthosine 5'-phosphate + NADH + H+ (R01130, EC 1.1.1.205). Catalysed by IMP dehydrogenase: CPS0D_0620.
2) Xanthosine 5'-phosphate => GMP. ATP + Xanthosine 5'-phosphate + Ammonia <=> AMP + Diphosphate + GMP (R01230, EC 6.3.5.2). Catalysed by GMP synthase (glutamine-hydrolysing): guaA (CPS0D_0619). Alternatively: ATP + Xanthosine 5'-phosphate + L-Glutamine + H2O <=> AMP + Diphosphate + GMP + L-Glutamate (R01231, EC 6.3.5.2). Catalysed by GMP synthase (glutamine-hydrolysing): guaA.
3) GMP <=> GDP. ATP + GMP <=> ADP + GDP (R00332, EC 2.7.4.8). Catalysed by guanylate kinase: gmk (CPS0D_0709).
4) GDP <=> GTP. ATP + GDP <=> ADP + GTP (R00330, EC 2.7.4.6). Catalysed by nucleoside-diphosphate kinase: CPS0D_0135.

[Reaction sequence 2]
1) ADP => dADP. dADP + Thioredoxin disulfide + H2O <=> Thioredoxin + ADP (R02017, EC 1.17.4.1). Catalysed by ribonucleoside-diphosphate reductase alpha chain: CPS0D_0843; ribonucleoside-diphosphate reductase beta chain: CPS0D_0842.
2) dADP <=> dATP. ATP + dADP <=> ADP + dATP (R01137, EC 2.7.4.6). Catalysed by nucleoside-diphosphate kinase: CPS0D_0135.
3) New starting compound: GDP => dGDP. dGDP + Thioredoxin disulfide + H2O <=> GDP + Thioredoxin (R02019, EC 1.17.4.1). Catalysed by ribonucleoside-diphosphate reductase alpha chain: CPS0D_0843; ribonucleoside-diphosphate reductase beta chain: CPS0D_0842.
4) dGDP <=> dGTP. ATP + dGDP <=> ADP + dGTP (R01857, EC 2.7.4.6). Catalysed by nucleoside-diphosphate kinase: CPS0D_0135.
5) New starting compound: CDP => dCDP. dCDP + Thioredoxin disulfide + H2O <=> Thioredoxin + CDP (R02024, EC 1.17.4.1). Catalysed by ribonucleoside-diphosphate reductase alpha chain: CPS0D_0843; ribonucleoside-diphosphate reductase beta chain: CPS0D_0842.
6) dCDP => dCTP. ATP + dCDP <=> ADP + dCTP (R02326, EC 2.7.4.6). Catalysed by nucleoside-diphosphate kinase: CPS0D_0135.
7) New starting compound: UDP => dUDP. dUDP + Thioredoxin disulfide + H2O <=> Thioredoxin + UDP (R02018, EC 1.17.4.1). Catalysed by ribonucleoside-diphosphate reductase alpha chain: CPS0D_0843; ribonucleoside-diphosphate reductase beta chain: CPS0D_0842.
8) dUDP => dUTP. ATP + dUDP <=> ADP + dUTP (R02331, EC 2.7.4.6). Catalysed by nucleoside-diphosphate kinase: CPS0D_0135.

[Reaction sequence 3 (genes listed for only part of it)]
1) AMP => IMP. Reaction R00181. No gene is listed for this step.
2) IMP => Inosine. IMP + H2O <=> Inosine + Orthophosphate (R01126, EC 3.1.3.5). Catalysed by 5'/3'-nucleotidase: surE (CPS0D_0570).
3) From the substrate of step 1: AMP => Adenosine. AMP + H2O <=> Adenosine + Orthophosphate (R00183, EC 3.1.3.5). Catalysed by 5'/3'-nucleotidase: surE.
4) Adenosine => Inosine. Adenosine + H2O <=> Inosine + Ammonia (R01560, EC 3.5.4.4). Catalysed by purine-nucleoside/S-methyl-5'-thioadenosine phosphorylase / adenosine deaminase: CPS0D_0463.
5) Inosine <=> Hypoxanthine. Inosine + Orthophosphate <=> Hypoxanthine + alpha-D-Ribose 1-phosphate (R01863, EC 2.4.2.1). Catalysed by purine-nucleoside/S-methyl-5'-thioadenosine phosphorylase / adenosine deaminase: CPS0D_0463.
6) Hypoxanthine => Xanthine. Reaction R01768 or R01769. No gene is listed for this step.
7) Xanthine => Urate. Reaction R02103 or R02107. No gene is listed for this step.

[Reaction sequence 4 (genes listed for only part of it)]
1) IMP => N6-(1,2-Dicarboxyethyl)-AMP. Reaction R01135. No gene is listed for this step.
2) N6-(1,2-Dicarboxyethyl)-AMP => AMP. Reaction R01083. No gene is listed for this step.
3) AMP <=> ADP. ATP + AMP <=> 2 ADP (R00127, EC 2.7.4.3). Catalysed by adenylate kinase: CPS0D_0586, CPS0D_1103.
4) ADP <=> ATP. ATP + NDP <=> ADP + Nucleoside triphosphate (R00331, EC 2.7.4.6). Catalysed by nucleoside-diphosphate kinase: CPS0D_0135.

[Reaction sequence 5 (genes listed for only part of it)]
1) GMP => Guanosine. GMP + H2O <=> Guanosine + Orthophosphate (R01227, EC 3.1.3.5). Catalysed by 5'/3'-nucleotidase: surE.
2) Guanosine <=> Guanine. Guanosine + Orthophosphate <=> Guanine + alpha-D-Ribose 1-phosphate (R02147, EC 2.4.2.1). Catalysed by purine-nucleoside/S-methyl-5'-thioadenosine phosphorylase / adenosine deaminase: CPS0D_0463.
3) Guanine => Xanthine. Reaction R01676. No gene is listed for this step.
4) Xanthine => Urate. Reaction R02103 or R02107. No gene is listed for this step.

[Further reactions]
AMP => Adenine. AMP + H2O <=> Adenine + D-Ribose 5-phosphate (R00182, EC 3.2.2.4). Catalysed by AMP nucleosidase: CPS0D_0938.
dAMP <=> dADP. ATP + dAMP <=> ADP + dADP (R01547, EC 2.7.4.3). Catalysed by adenylate kinase: CPS0D_0586, CPS0D_1103.
dAMP <=> Deoxyadenosine. dAMP + H2O <=> Deoxyadenosine + Orthophosphate (R02088, EC 3.1.3.5). Catalysed by 5'/3'-nucleotidase: surE.
Adenosine <=> Adenine. Adenosine + Orthophosphate <=> Adenine + alpha-D-Ribose 1-phosphate (R01561, EC 2.4.2.1). Catalysed by purine-nucleoside/S-methyl-5'-thioadenosine phosphorylase / adenosine deaminase: CPS0D_0463.
Xanthosine 5'-phosphate => Xanthosine. Xanthosine 5'-phosphate + H2O <=> Xanthosine + Orthophosphate (R02719, EC 3.1.3.5). Catalysed by 5'/3'-nucleotidase: surE.
dGTP => dGMP. dGTP + H2O <=> dGMP + Diphosphate (R01855, EC 3.6.1.-). Catalysed by XTP/dITP diphosphohydrolase: rdgB (CPS0D_1059).
dGMP <=> Deoxyguanosine. dGMP + H2O <=> Deoxyguanosine + Orthophosphate (R01968, EC 3.1.3.5). Catalysed by 5'/3'-nucleotidase: surE.
dGMP <=> dGDP. ATP + dGMP <=> ADP + dGDP (R02090, EC 2.7.4.8). Catalysed by guanylate kinase: gmk.
dZMP => dZDP. dZMP + ATP <=> dZDP + ADP (R12852, EC 2.7.4.8). Catalysed by guanylate kinase: gmk.
dZDP => dZTP. dZDP + ATP <=> dZTP + ADP (R12853, EC 2.7.4.6). Catalysed by nucleoside-diphosphate kinase: CPS0D_0135.
IDP <=> ITP. ATP + IDP <=> ADP + ITP (R00722, EC 2.7.4.6). Catalysed by nucleoside-diphosphate kinase: CPS0D_0135.
ITP => IMP. ITP + H2O <=> IMP + Diphosphate (R00720, EC 3.6.1.66). Catalysed by XTP/dITP diphosphohydrolase: rdgB.
XTP => Xanthosine 5'-phosphate. XTP + H2O <=> Xanthosine 5'-phosphate + Diphosphate (R02720, EC 3.6.1.66). Catalysed by XTP/dITP diphosphohydrolase: rdgB.
dIDP <=> dITP. ATP + dIDP <=> ADP + dITP (R03530, EC 2.7.4.6). Catalysed by nucleoside-diphosphate kinase: CPS0D_0135.
dITP => 2'-Deoxyinosine 5'-phosphate. dITP + H2O <=> 2'-Deoxyinosine 5'-phosphate + Diphosphate (R03531, EC 3.6.1.66). Catalysed by XTP/dITP diphosphohydrolase: rdgB.
3'-AMP => Adenosine. 3'-AMP + H2O <=> Adenosine + Orthophosphate (R01562, EC 3.1.3.6). Catalysed by 5'/3'-nucleotidase: surE.
Guanosine 3'-phosphate => Guanosine. Guanosine 3'-phosphate + H2O <=> Guanosine + Orthophosphate (R02148, EC 3.1.3.6). Catalysed by 5'/3'-nucleotidase: surE.

The pathway described above: Purine metabolism - Chlamydia psittaci 08DC60
KEGG pathway cht00230
Class: Metabolism > Nucleotide metabolism

[Modules complete in this genome]
Guanine ribonucleotide biosynthesis, IMP => GDP,GTP (M00050)
Deoxyribonucleotide biosynthesis, ADP/GDP/CDP/UDP => dATP/dGTP/dCTP/dUTP (M00053)
